beta-(1,4)-mannan degradation in Phycisphaera mikurensis
Subsystem of Phycisphaera-mikurensis (paromita98/RECONSTRUCTION-OF-GENOME-SCALE-METABOLIC-MODEL), a genome-scale metabolic model of Phycisphaera mikurensis. It holds 3 reactions and 1 gene.

- D-mannose-6-phosphate ⇌ D-fructose-6-phosphate in the cytosol. D-mannose-6-phosphate aldose-ketose-isomerase (EC 5.3.1.8), no gene assigned. KEGG R00772; MetaNetX MNXR106679.
- D-mannose-6-phosphate ⇌ D-Mannose1-phosphate in the cytosol. D-Mannose 6-phosphate 1,6-phosphomutase (EC 5.4.2.8, 2.7.5.7), encoded by NC_017080_1_632109_633446. KEGG R01818; MetaNetX MNXR101729.
- D-mannose-6-phosphate ⇌ 6-O-phosphonato-beta-D-fructofuranose in the cytosol. D-mannose-6-phosphate aldose-ketose-isomerase (EC 5.3.1.8), no gene assigned.